Enterococcus_faecalis_ATCC_19433_SEED_model (Waschina/gapseqEval): Chloroalkane and chloroalkene degradation
Organism: Enterococcus faecalis ATCC 19433 = NBRC 100480
3 reactions and 2 genes.
The model file names no subsystems; reactions are grouped by the subsystem or pathway that their identifiers have in BiGG, VMH, KEGG or MetaCyc, so a group may be only a fragment of its pathway.

- NAD + trans-3-Chloro-2-propene-1-ol <=> NADH + H+ + 3-Chloroallyl aldehyde in the cytosol_0. trans-3-Chloro-2-propene-1-ol:NAD+ oxidoreductase (EC 1.1.1.1), encoded by fig|1169286.3.peg.767.
- NAD + cis-3-Chloro-2-propene-1-ol <=> NADH + H+ + cis-3-Chloroallyl aldehyde in the cytosol_0. cis-3-Chloro-2-propene-1-ol:NAD+ oxidoreductase (EC 1.1.1.1), encoded by fig|1169286.3.peg.767.
- H2O + Dichloromethane <=> Formaldehyde + 2 H+ + 2 Cl- in the cytosol_0. dichloromethane chloride lyase adding H2O chloride hydrolysing formaldehyde forming (EC 4.5.1.3), encoded by fig|1169286.3.peg.2270.

Genes: fig|1169286.3.peg.767, fig|1169286.3.peg.2270